Porphyrin and chlorophyll metabolism in Acidothermus cellulolyticus (strain ATCC 43068 / 11B)
Subsystem of Path2Models BMID000000141037, a genome-scale metabolic model of Acidothermus cellulolyticus (strain ATCC 43068 / 11B). It holds 40 reactions and 38 genes.
The model assigns no subsystems; reactions are grouped by the KEGG pathway of their KEGG reaction, so a group may be only a fragment of its pathway. Arrows are two-way because the pipeline did not curate directions.

1. protoheme IX farnesyltransferase, EC 2.5.1.-
   H2O + heme b + Farnesyl diphosphate ⇌ diphosphate(3-) + ferroheme o  (intracellular)
   Genes: Acel_1128 or MetaCyc_GIXW_1153_MONOMER

2. R07412
   ferroheme o ⇌ heme a  (intracellular)
   Genes: Acel_1133

3. L-glutamate:tRNA(Glu) ligase (AMP-forming), EC 6.1.1.17, 6.1.1.24
   ATP + L-glutamate + tRNA(Glu) ⇌ diphosphate(3-) + AMP + L-glutamyl-tRNA(Glu)  (intracellular)
   Genes: Acel_0714 or MetaCyc_GIXW_728_MONOMER

4. L-glutamate-semialdehyde: NADP+ oxidoreductase(L-glutamyl-tRNA(Glu)-forming), EC 1.2.1.70
   H(+) + NADPH + L-glutamyl-tRNA(Glu) ⇌ (S)-4-amino-5-oxopentanoic acid zwitterion + NADP(+) + tRNA(Glu)  (intracellular)
   Genes: Acel_0238 or MetaCyc_GIXW_246_MONOMER

5. (S)-4-Amino-5-oxopentanoate 4,5-aminomutase, EC 5.4.3.8
   5-aminolevulinate ⇌ (S)-4-amino-5-oxopentanoic acid zwitterion  (intracellular)
   Genes: Acel_0231 or MetaCyc_GIXW_239_MONOMER

6. magnesium-protoporphyrin-IX 13-monomethyl ester,NADPH:oxygen oxidoreductase (hydroxylating), EC 1.14.13.81
   H2O + NADP(+) + 131-hydroxy-magnesium-protoporphyrin IX 13-monomethyl ester ⇌ H(+) + dioxygen + NADPH + magnesium-protoporphyrin IX 13-monomethyl ester  (intracellular)

7. S-adenosyl-L-methionine:magnesium-protoporphyrin-IX O-methyltransferase, EC 2.1.1.11
   S-adenosyl-L-homocysteine + magnesium-protoporphyrin IX 13-monomethyl ester ⇌ S-adenosyl-L-methionine + Mg-protoporphyrin  (intracellular)

8. coproporphyrinogen-III:S-adenosyl-L-methionine oxidoreductase(decarboxylating), EC 1.3.99.22
   2 CO(2) + 2 5'-deoxyadenosine + protoporphyrinogen(2-) + 2 L-methionine zwitterion ⇌ 2 S-adenosyl-L-methionine + coproporphyrinogen III(4-)  (intracellular)
   Genes: Acel_0781 or MetaCyc_GIXW_798_MONOMER

9. S-adenosyl-L-methionine:uroporphyrin-III C-methyltransferase, EC 2.1.1.107
   H(+) + 2 S-adenosyl-L-homocysteine + dihydrosirohydrochlorin ⇌ 2 S-adenosyl-L-methionine + uroporphyrinogen III(8-)  (intracellular)
   Genes: Acel_0236 or Acel_1616

10. S-adenosyl-L-methionine:precorrin-4 C11 methyltransferase, EC 2.1.1.133
   H(+) + precorrin-5(8-) + S-adenosyl-L-homocysteine ⇌ precorrin-4(8-) + S-adenosyl-L-methionine  (intracellular)
   Genes: MetaCyc_GIXW_1652_MONOMER

11. Uroporphyrinogen-III carboxy-lyase, EC 4.1.1.37
   4 H(+) + uroporphyrinogen III(8-) ⇌ 4 CO(2) + coproporphyrinogen III(4-)  (intracellular)
   Genes: Acel_1382 or MetaCyc_GIXW_1416_MONOMER

12. Uroporphyrinogen I carboxy-lyase, EC 4.1.1.37
   4 H(+) + uroporphyrinogen I ⇌ 4 CO(2) + coproporphyrinogen I  (intracellular)
   Genes: Acel_1382 or MetaCyc_GIXW_1416_MONOMER

13. Coproporphyrinogen:oxygen oxidoreductase(decarboxylating), EC 1.3.3.3
   2 H(+) + dioxygen + coproporphyrinogen III(4-) ⇌ 2 CO(2) + 2 H2O + protoporphyrinogen(2-)  (intracellular)
   Genes: Acel_0781

14. protoporphyrinogen-IX:oxygen oxidoreductase, EC 1.3.3.4
   3 hydrogen peroxide + Protoporphyrin ⇌ protoporphyrinogen(2-) + 3 dioxygen  (intracellular)
   Genes: Acel_1381 or MetaCyc_GIXW_1415_MONOMER

15. magnesium-protoporphyrin-IX 13-monomethyl ester,NADPH:oxygen oxidoreductase (hydroxylating), EC 1.14.13.81
   2 H2O + NADP(+) + 131-oxo-magnesium-protoporphyrin IX 13-monomethyl ester ⇌ H(+) + dioxygen + NADPH + 131-hydroxy-magnesium-protoporphyrin IX 13-monomethyl ester  (intracellular)

16. magnesium-protoporphyrin-IX 13-monomethyl ester,NADPH:oxygen oxidoreductase (hydroxylating), EC 1.14.13.81
   2 H2O + NADP(+) + divinyl protochlorophyllide a ⇌ H(+) + dioxygen + NADPH + 131-oxo-magnesium-protoporphyrin IX 13-monomethyl ester  (intracellular)

17. protoporphyrinogen IX:menaquinone oxidoreductase, EC 1.3.5.3
   Protoporphyrin + 3 Menaquinol ⇌ protoporphyrinogen(2-) + 3 Menaquinone  (intracellular)
   Genes: Acel_1381

18. Hydroxymethylbilane hydro-lyase(cyclizing), EC 4.2.1.75
   H2O + uroporphyrinogen III(8-) ⇌ preuroporphyrinogen(8-)  (intracellular)
   Genes: Acel_0236 or Acel_1742

19. porphobilinogen:(4-[2-carboxyethyl]-3-[carboxymethyl]pyrrol-2-yl)methyltransferase (hydrolysing), EC 2.5.1.61, 4.2.1.24, 4.3.1.8
   H2O + 4 porphobilinogen(1-) ⇌ 4 NH4(+) + preuroporphyrinogen(8-)  (intracellular)
   Genes: Acel_0237

20. Magnesium-protoporphyrin IX chelatase, EC 6.6.1.1
   H2O + ATP + Mg(2+) + Protoporphyrin ⇌ 3 H(+) + ADP + phosphate + Mg-protoporphyrin  (intracellular)
   Genes: Acel_1892 or MetaCyc_GIXW_1583_MONOMER or MetaCyc_GIXW_1933_MONOMER

21. Chlorophyllide-a:NADP+ 7,8-oxidoreductase, EC 1.3.1.33
   H(+) + NADPH + monovinyl protochlorophyllide a ⇌ NADP(+) + chlorophyllide a  (intracellular)

22. ATP-dependent ferredoxin:protochlorophyllide-a 7,8-oxidoreductase, EC 1.3.7.7
   reduced ferredoxin + 2 ATP + chlorophyllide a ⇌ oxidized ferredoxin + 2 ADP + 2 phosphate + monovinyl protochlorophyllide a  (intracellular)

23. chlorophyllide-a:NADP+ oxidoreductase, EC 1.3.1.33, 1.3.1.75
   H(+) + NADPH + divinyl protochlorophyllide a ⇌ NADP(+) + monovinyl protochlorophyllide a  (intracellular)

24. R05222, EC 2.7.7.62
   H(+) + GTP + adenosylcobinamide phosphate(1-) ⇌ diphosphate(3-) + adenosylcobinamide-GDP  (intracellular)
   Genes: Acel_0941 or MetaCyc_GIXW_964_MONOMER

25. R05223, EC 2.7.8.26
   H(+) + GMP(3-) + adenosylcobalamin ⇌ adenosylcobinamide-GDP + alpha-ribazole  (intracellular)
   Genes: Acel_0939 or MetaCyc_GIXW_962_MONOMER

26. R04594, EC 3.1.3.73
   alpha-ribazole + phosphate ⇌ alpha-ribazole 5'-phosphate(2-) + H2O  (intracellular)
   Genes: MetaCyc_GIXW_924_MONOMER

27. Nicotinate-nucleotide:dimethylbenzimidazole phospho-D-ribosyltransferase, EC 2.4.2.21
   H(+) + alpha-ribazole 5'-phosphate(2-) + nicotinate ⇌ 5,6-dimethylbenzimidazole + nicotinate beta-D-ribonucleotide  (intracellular)
   Genes: Acel_0940 or MetaCyc_GIXW_963_MONOMER

28. protoheme ferro-lyase (protoporphyrin-forming), EC 4.99.1.1
   2 H(+) + heme b ⇌ Fe(2+) + Protoporphyrin  (intracellular)
   Genes: Acel_1407 or MetaCyc_GIXW_1441_MONOMER

29. S-Adenosyl-L-methionine:uroporphyrin-III C-methyltransferase, EC 4.99.1.4
   H(+) + 2 H(+) + siroheme ⇌ Fe(2+) + sirohydrochlorin  (intracellular)
   Genes: Acel_1616

30. S-Adenosyl-L-methionine:uroporphyrin-III C-methyltransferase, EC 1.3.1.76, 2.1.1.107
   H(+) + NADH(2-) + sirohydrochlorin ⇌ NAD(+) + dihydrosirohydrochlorin  (intracellular)
   Genes: Acel_1616

31. 5-aminolevulinate hydro-lyase (adding 5-aminolevulinate and cyclizing; porphobilinogen-forming), EC 4.2.1.24
   H(+) + 2 H2O + porphobilinogen(1-) ⇌ 2 5-aminolevulinate  (intracellular)
   Genes: Acel_0235 or MetaCyc_GIXW_243_MONOMER

32. Precorrin 8X 11,12-methylmutase, EC 5.4.1.2
   H(+) + precorrin-8X(7-) ⇌ hydrogenobyrinate  (intracellular)

33. R05224, EC 6.3.5.9
   2 H2O + 2 ATP + 2 L-glutamine zwitterion + hydrogenobyrinate ⇌ 2 H(+) + 2 ADP + 2 L-glutamate + 2 phosphate + hydrogenobyrinate a,c-diamide  (intracellular)
   Genes: MetaCyc_GIXW_999_MONOMER or MetaCyc_GIXW_1267_MONOMER or MetaCyc_GIXW_2211_MONOMER

34. R05225, EC 6.3.5.10
   4 H(+) + 4 ADP + adenosylcobyrate + 4 L-glutamate + 4 phosphate ⇌ adenosylcob(III)yrinate a,c-diamide + 4 H2O + 4 ATP + 4 L-glutamine zwitterion  (intracellular)
   Genes: MetaCyc_GIXW_1267_MONOMER

35. hydrogenobyrinic-acid-a,c-diamide:cobalt cobalt-ligase (ADP-forming), EC 6.6.1.2
   H2O + ATP + Co(2+) + hydrogenobyrinate a,c-diamide ⇌ 3 H(+) + ADP + phosphate + cob(II)yrinic acid a,c diamide(4-)  (intracellular)

36. ATP:cob(I)alamin Co-beta-adenosyltransferase, EC 2.5.1.17
   H(+) + ATP + cob(I)alamin ⇌ triphosphate(4-) + adenosylcobalamin  (intracellular)
   Genes: MetaCyc_GIXW_670_MONOMER

37. ATP:cobinamide Cobeta-adenosyltransferase, EC 2.5.1.17
   H(+) + cob(I)inamide + ATP ⇌ triphosphate(4-) + adenosylcobinamide  (intracellular)
   Genes: MetaCyc_GIXW_670_MONOMER

38. R05221, EC 2.7.1.156
   H(+) + ADP + adenosylcobinamide phosphate(1-) ⇌ ATP + adenosylcobinamide  (intracellular)
   Genes: Acel_0941 or MetaCyc_GIXW_964_MONOMER

39. R06558, EC 2.7.1.156
   H(+) + GTP + adenosylcobinamide ⇌ H(+) + GDP(2-) + adenosylcobinamide phosphate(1-)  (intracellular)
   Genes: Acel_0941

40. adenosylcobyric acid:(R)-1-aminopropan-2-yl phosphate ligase, EC 6.3.1.10
   H(+) + ADP + adenosylcobinamide phosphate(1-) + phosphate ⇌ (R)-1-ammoniopropan-2-yl phosphate(1-) + ATP + adenosylcobyrate  (intracellular)

Genes: Acel_0781, MetaCyc_GIXW_798_MONOMER, Acel_1128, MetaCyc_GIXW_1153_MONOMER, Acel_1407, MetaCyc_GIXW_1441_MONOMER, Acel_1892, MetaCyc_GIXW_1583_MONOMER, MetaCyc_GIXW_1933_MONOMER, Acel_1381, MetaCyc_GIXW_1415_MONOMER, Acel_1382, MetaCyc_GIXW_1416_MONOMER, Acel_0236, Acel_1742, Acel_1616, Acel_0237, Acel_0235, MetaCyc_GIXW_243_MONOMER, Acel_0231, MetaCyc_GIXW_239_MONOMER, Acel_0238, MetaCyc_GIXW_246_MONOMER, Acel_0714, MetaCyc_GIXW_728_MONOMER, Acel_0941, MetaCyc_GIXW_964_MONOMER, Acel_0939, MetaCyc_GIXW_962_MONOMER, Acel_0940, MetaCyc_GIXW_963_MONOMER, Acel_1133, MetaCyc_GIXW_924_MONOMER, MetaCyc_GIXW_1267_MONOMER, MetaCyc_GIXW_670_MONOMER, MetaCyc_GIXW_1652_MONOMER, MetaCyc_GIXW_999_MONOMER, MetaCyc_GIXW_2211_MONOMER